EMBL GEMs Mobiluncus mulieris ATCC 35243: Alanine and Aspartate Metabolism
Organism: Mobiluncus mulieris ATCC 35243
3 reactions and 3 genes.
The model file names no subsystems; reactions are grouped by the subsystem or pathway that their identifiers have in BiGG, VMH, KEGG or MetaCyc, so a group may be only a fragment of its pathway.

- L-Alanine ⇌ D-Alanine in the cytosol. Alanine racemase (EC 5.1.1.1), encoded by WP_004013047.1.
- 2-Oxoglutarate + L-Alanine ⇌ L-Glutamate + Pyruvate in the cytosol. L-alanine transaminase (EC 2.6.1.2), encoded by WP_004013492.1.
- 2-Oxoglutarate + L-Aspartate ⇌ L-Glutamate + Oxaloacetate in the cytosol. Aspartate transaminase (EC 2.6.1.1), encoded by F4555_RS07550.